AGORA2 Acinetobacter baumannii AB 909 05: Glycerophospholipid metabolism (part 1 of 2)
Organism: Acinetobacter baumannii AB 909 05
182 reactions and 24 genes.

reaction | equation | compartment | EC | gene rule | PMID
14-methyl-hexa-decanoyl-ACP[acyl-carrier-protein] transferase | 14-methyl-hexa-decanoyl-ACP + CoA ⇌ acyl carrier protein + fa12coa,Anteiso-C17:0 CoA Anteisoheptadecanoyl-CoA | cytosol | 2.3.1.180 | B767_RS0109720 or B767_RS0117060 | -
2-methylbutanoyl-CoA[acyl-carrier-protein] transferase | 2-methylbutanoyl-CoA(4-) + acyl carrier protein ⇌ 2-methylbutanoyl-ACP,2-methylbutyryl-ACP + CoA | cytosol | 2.3.1.180 | B767_RS0109720 or B767_RS0117060 | -
12-methyl-tetra-decanoyl-ACP[acyl-carrier-protein] transferase | 12-methyl-tetra-decanoyl-ACP + CoA ⇌ acyl carrier protein + fa4coa,Anteiso-C15:0 CoA Anteisopentadecanoyl-CoA | cytosol | 2.3.1.180 | B767_RS0109720 or B767_RS0117060 | -
2-methylpropionyl-CoA[acyl-carrier-protein] transferase | acyl carrier protein + isobutyryl-CoA(4-) ⇌ 2-methylpropionyl-ACP,isobutyryl-ACP + CoA | cytosol | 2.3.1.180 | B767_RS0117060 or B767_RS0109720 | -
14-methyl-pentadecanoyl-ACP[acyl-carrier-protein] transferase | 14-methyl-pentadecanoyl-ACP + CoA ⇌ acyl carrier protein + fa6coa,Iso-C16:0 CoA Isohexadecanoyl-CoA | cytosol | 2.3.1.180 | B767_RS0117060 or B767_RS0109720 | -
15-methyl-hexa-decanoyl-ACP[acyl-carrier-protein] transferase | 15-methyl-hexa-decanoyl-ACP + CoA ⇌ acyl carrier protein + fa11coa, Iso-C17:0 CoA Isoheptadecanoyl-CoA | cytosol | 2.3.1.180 | B767_RS0117060 or B767_RS0109720 | -
13-methyl-tetra-decanoyl-ACP[acyl-carrier-protein] transferase | 13-methyl-tetra-decanoyl-ACP + CoA ⇌ acyl carrier protein + fa3coa,Iso-C15:0 CoA Isopentadecanoyl-CoA | cytosol | 2.3.1.180 | B767_RS0109720 or B767_RS0117060 | -
12-methyl-tridecanoyl-ACP[acyl-carrier-protein] transferase | 12-methyl-tridecanoyl-ACP + CoA ⇌ acyl carrier protein + fa1coa,Iso-C14:0 CoA Isotetradecanoyl-CoA | cytosol | 2.3.1.180 | B767_RS0117060 or B767_RS0109720 | -
3-methylbutanoyl-CoA[acyl-carrier-protein] transferase | acyl carrier protein + Isovaleryl-CoA ⇌ 3-methylbutanoyl-ACP,isovaleryl-ACP + CoA | cytosol | 2.3.1.180 | B767_RS0117060 or B767_RS0109720 | -
hexadecanoyl-ACP[acyl-carrier-protein] transferase | CoA + Palmitoyl-ACP (n-C16:0ACP) ⇌ acyl carrier protein + Palmitoyl-CoA (n-C16:0CoA) | cytosol | 2.3.1.180 | B767_RS0109720 or B767_RS0117060 | -
stearyl-ACP[acyl-carrier-protein] transferase | CoA + Octadecanoyl-ACP (n-C18:0ACP) ⇌ acyl carrier protein + Stearoyl-CoA (n-C18:0CoA) | cytosol | 2.3.1.180 | B767_RS0117060 or B767_RS0109720 | -
tetradecanoyl-ACP[acyl-carrier-protein] transferase | CoA + Myristoyl-ACP (n-C14:0ACP) ⇌ acyl carrier protein + Tetradecanoyl-CoA (n-C14:0CoA) | cytosol | 2.3.1.180 | B767_RS0109720 or B767_RS0117060 | -
myristoyl-1-acylglycerol-3-phosphate O-acyltransferase | 1-tetradecanoyl-sn-glycerol 3-phosphate + Tetradecanoyl-CoA (n-C14:0CoA) → CoA + 1,2-ditetradecanoyl-sn-glycerol 3-phosphate | cytosol | 2.3.1.51 | B767_RS0117630 or B767_RS0112690 | -
CDP-diacylglycerol synthetase (n-C14:0) | CTP + H+ + 1,2-ditetradecanoyl-sn-glycerol 3-phosphate → CDP-1,2-ditetradecanoylglycerol + Diphosphate | cytosol | 2.7.7.41 | B767_RS0106965 | -
Phosphatidylglycerol synthase (n-C14:0) | CDP-1,2-ditetradecanoylglycerol + Glycerol 3-phosphate → CMP + H+ + Phosphatidylglycerophosphate (ditetradecanoyl, n-C14:0) | cytosol | 2.7.8.5 | B767_RS0114880 | -
phosphatidylglycerol phosphate phosphatase (n-C14:0) | H2O + Phosphatidylglycerophosphate (ditetradecanoyl, n-C14:0) → Phosphatidylglycerol (ditetradecanoyl, n-C14:0) + phosphate | cytosol | 3.1.3.27 | B767_RS0113085 | -
myristoyl-cardiolipin synthase | 2 Phosphatidylglycerol (ditetradecanoyl, n-C14:0) ⇌ cardiolipin (tetratetradecanoyl, n-C14:0) + Glycerol | cytosol | 2.7.8.- | B767_RS0107400 or B767_RS0112695 | -
palmitoyl-cardiolipin synthase | 2 Phosphatidylglycerol (dihexadecanoyl, n-C16:0) ⇌ cardiolipin (tetrahexadecanoyl, n-C16:0) + Glycerol | cytosol | 2.7.8.- | B767_RS0112695 or B767_RS0107400 | -
stearoyl-cardiolipin synthase | 2 Phosphatidylglycerol (dioctadecanoyl, n-C18:0) ⇌ cardiolipin (tetraoctadecanoyl, n-C18:0) + Glycerol | cytosol | 2.7.8.- | B767_RS0112695 or B767_RS0107400 | -
anteisopentadecanoyl-cardiolipin synthase | 2 Phosphatidylglycerol (12-methyl-tetradecanoyl, anteiso-C15) ⇌ cardiolipin (12-methyl-tetradecanoyl, anteiso-C15) + Glycerol | cytosol | 2.7.8.- | B767_RS0107400 or B767_RS0112695 | -
anteisoheptadecanoyl-cardiolipin synthase | 2 Phosphatidylglycerol (14-methyl-hexadecanoyl, anteiso-C17) ⇌ cardiolipin (14-methyl-hexadecanoyl, anteiso-C17) + Glycerol | cytosol | 2.7.8.- | B767_RS0112695 or B767_RS0107400 | -
isotetradecanoyl-cardiolipin synthase | 2 Phosphatidylglycerol (12-methyltridecanoyl, iso-C14) ⇌ cardiolipin (12-methyl-tridecanoyl, iso-C14) + Glycerol | cytosol | 2.7.8.- | B767_RS0107400 or B767_RS0112695 | -
isopentadecanoyl-cardiolipin synthase | 2 Phosphatidylglycerol (13-methyltetradecanoyl, iso-C15) ⇌ cardiolipin (13-methyl-tetradecanoyl, iso-C15) + Glycerol | cytosol | 2.7.8.- | B767_RS0112695 or B767_RS0107400 | -
isohexadecanoyl-cardiolipin synthase | 2 Phosphatidylglycerol (14-methylpentadecanoyl, iso-C16) ⇌ cardiolipin (14-methyl-pentadecanoyl, iso-C16) + Glycerol | cytosol | 2.7.8.- | B767_RS0107400 or B767_RS0112695 | -
isoheptadecanoyl-cardiolipin synthase | 2 Phosphatidylglycerol (15-methyl-hexadecanoyl, iso-C17) ⇌ cardiolipin (15-methyl-hexadecanoyl, iso-C17) + Glycerol | cytosol | 2.7.8.- | B767_RS0107400 or B767_RS0112695 | -
Glycerol Kinase | ATP + Glycerol → ADP + Glycerol 3-phosphate + H+ | cytosol | 2.7.1.30 | B767_RS0100650 | -
glycerol-3-phosphate acyltransferase (C12:0) | Dodecanoyl-ACP (n-C12:0ACP) + Glycerol 3-phosphate → 1-acyl-sn-glycerol 3-phosphate(2-) + acyl carrier protein | cytosol | 2.3.1.15 | B767_RS0101725 | -
1-tetradecanoyl-sn-glycerol 3-phosphate O-acyltransferase (n-C12:0) | 1-acyl-sn-glycerol 3-phosphate(2-) + Dodecanoyl-ACP (n-C12:0ACP) → acyl carrier protein + 1,2-didodecanoyl-sn-glycerol 3-phosphate | cytosol | 2.3.1.51 | B767_RS0117630 or B767_RS0112690 | -
CDP-diacylglycerol synthetase (n-C12:0) | CTP + H+ + 1,2-didodecanoyl-sn-glycerol 3-phosphate → CDP-1,2-didodecanoylglycerol + Diphosphate | cytosol | 2.7.7.41 | B767_RS0106965 | -
Phosphatidylglycerol synthase (n-C12:0) | CDP-1,2-didodecanoylglycerol + Glycerol 3-phosphate → CMP + H+ + Phosphatidylglycerophosphate (didodecanoyl, n-C12:0) | cytosol | 2.7.8.5 | B767_RS0114880 | -
phosphatidylglycerol phosphate phosphatase (n-C14:0) | H2O + Phosphatidylglycerophosphate (didodecanoyl, n-C12:0) → Phosphatidylglycerol (didodecanoyl, n-C12:0) + phosphate | cytosol | 3.1.3.27 | B767_RS0113085 | -
Phosphatidylserine syntase (n-C12:0) | CDP-1,2-didodecanoylglycerol + L-serine → CMP + H+ + phosphatidylserine (didodecanoyl, n-C12:0) | cytosol | 2.7.8.8 | B767_RS0100350 | -
Phosphatidylserine decarboxylase (n-C12:0) | H+ + phosphatidylserine (didodecanoyl, n-C12:0) → CO2 + phosphatidylethanolamine (didodecanoyl, n-C12:0) | cytosol | 4.1.1.65 | B767_RS0113025 | -
Lysophospholipase L1 (2-acylglycerophosphotidate, n-C12:0) | 1-acyl-sn-glycerol 3-phosphate(2-) + H2O → laurate + Glycerol 3-phosphate + H+ | cytosol | 3.1.1.5 | B767_RS0110785 or B767_RS0118100 or B767_RS0117825 or B767_RS0108635 | -
glycerol-3-phosphate acyltransferase (C14:0) | Glycerol 3-phosphate + Myristoyl-ACP (n-C14:0ACP) → 1-tetradecanoyl-sn-glycerol 3-phosphate + acyl carrier protein | cytosol | 2.3.1.15 | B767_RS0101725 | -
1-tetradecanoyl-sn-glycerol 3-phosphate O-acyltransferase (n-C14:0) | 1-tetradecanoyl-sn-glycerol 3-phosphate + Myristoyl-ACP (n-C14:0ACP) → acyl carrier protein + 1,2-ditetradecanoyl-sn-glycerol 3-phosphate | cytosol | 2.3.1.51 | B767_RS0117630 or B767_RS0112690 | -
Lysophospholipase L1 (2-acylglycerophosphotidate, n-C14:0) | 1-tetradecanoyl-sn-glycerol 3-phosphate + H2O → Glycerol 3-phosphate + H+ + tetradecanoate (n-C14:0) | cytosol | 3.1.1.5 | B767_RS0118100 or B767_RS0117825 or B767_RS0108635 or B767_RS0110785 | -
glycerol-3-phosphate acyltransferase (C14:1) | Glycerol 3-phosphate + cis-tetradec-7-enoyl-[acyl-carrier protein] (n-C14:1) → 1-tetradec-7-enoyl-sn-glycerol 3-phosphate + acyl carrier protein | cytosol | 2.3.1.15 | B767_RS0101725 | -
1-tetradec-7-enoyl-sn-glycerol 3-phosphate O-acyltransferase (n-C14:1) | 1-tetradec-7-enoyl-sn-glycerol 3-phosphate + cis-tetradec-7-enoyl-[acyl-carrier protein] (n-C14:1) → acyl carrier protein + 1,2-ditetradec-7-enoyl-sn-glycerol 3-phosphate | cytosol | 2.3.1.51 | B767_RS0112690 or B767_RS0117630 | -
CDP-diacylglycerol synthetase (n-C14:1) | CTP + H+ + 1,2-ditetradec-7-enoyl-sn-glycerol 3-phosphate → CDP-1,2-ditetradec-7-enoylglycerol + Diphosphate | cytosol | 2.7.7.41 | B767_RS0106965 | -
Phosphatidylglycerol synthase (n-C14:1) | CDP-1,2-ditetradec-7-enoylglycerol + Glycerol 3-phosphate → CMP + H+ + Phosphatidylglycerophosphate (ditetradec-7-enoyl, n-C14:1) | cytosol | 2.7.8.5 | B767_RS0114880 | -
phosphatidylglycerol phosphate phosphatase (n-C14:1) | H2O + Phosphatidylglycerophosphate (ditetradec-7-enoyl, n-C14:1) → Phosphatidylglycerol (ditetradec-7-enoyl, n-C14:1) + phosphate | cytosol | 3.1.3.27 | B767_RS0113085 | -
Phosphatidylserine syntase (n-C14:1) | CDP-1,2-ditetradec-7-enoylglycerol + L-serine → CMP + H+ + phosphatidylserine (ditetradec-7-enoyl, n-C14:1) | cytosol | 2.7.8.8 | B767_RS0100350 | -
Phosphatidylserine decarboxylase (n-C14:1) | H+ + phosphatidylserine (ditetradec-7-enoyl, n-C14:1) → CO2 + phosphatidylethanolamine (ditetradec-7-enoyl, n-C14:1) | cytosol | 4.1.1.65 | B767_RS0113025 | -
Lysophospholipase L1 (2-acylglycerophosphotidate, n-C14:1) | 1-tetradec-7-enoyl-sn-glycerol 3-phosphate + H2O → Glycerol 3-phosphate + H+ + tetradecenoate (n-C14:1) | cytosol | 3.1.1.5 | B767_RS0110785 or B767_RS0108635 or B767_RS0117825 or B767_RS0118100 | -
glycerol-3-phosphate acyltransferase (C16:0) | Glycerol 3-phosphate + Palmitoyl-ACP (n-C16:0ACP) → 1-hexadecanoyl-sn-glycerol 3-phosphate + acyl carrier protein | cytosol | 2.3.1.15 | B767_RS0101725 | -
palmitoyl-1-acylglycerol-3-phosphate O-acyltransferase | 1-hexadecanoyl-sn-glycerol 3-phosphate + Palmitoyl-CoA (n-C16:0CoA) → CoA + 1,2-dihexadecanoyl-sn-glycerol 3-phosphate | cytosol | 2.3.1.51 | B767_RS0117630 or B767_RS0112690 | -
CDP-diacylglycerol synthetase (n-C16:0) | CTP + H+ + 1,2-dihexadecanoyl-sn-glycerol 3-phosphate → CDP-1,2-dihexadecanoylglycerol + Diphosphate | cytosol | 2.7.7.41 | B767_RS0106965 | -
Phosphatidylglycerol synthase (n-C16:0) | CDP-1,2-dihexadecanoylglycerol + Glycerol 3-phosphate → CMP + H+ + Phosphatidylglycerophosphate (dihexadecanoyl, n-C16:0) | cytosol | 2.7.8.5 | B767_RS0114880 | -
phosphatidylglycerol phosphate phosphatase (n-C16:0) | H2O + Phosphatidylglycerophosphate (dihexadecanoyl, n-C16:0) → Phosphatidylglycerol (dihexadecanoyl, n-C16:0) + phosphate | cytosol | 3.1.3.27 | B767_RS0113085 | -
Phosphatidylserine syntase (n-C16:0) | CDP-1,2-dihexadecanoylglycerol + L-serine → CMP + H+ + phosphatidylserine (dihexadecanoyl, n-C16:0) | cytosol | 2.7.8.8 | B767_RS0100350 | -
Phosphatidylserine decarboxylase (n-C16:0) | H+ + phosphatidylserine (dihexadecanoyl, n-C16:0) → CO2 + phosphatidylethanolamine (dihexadecanoyl, n-C16:0) | cytosol | 4.1.1.65 | B767_RS0113025 | -
1-hexadecanoyl-sn-glycerol 3-phosphate O-acyltransferase (n-C16:0) | 1-hexadecanoyl-sn-glycerol 3-phosphate + Palmitoyl-ACP (n-C16:0ACP) → acyl carrier protein + 1,2-dihexadecanoyl-sn-glycerol 3-phosphate | cytosol | 2.3.1.51 | B767_RS0112690 or B767_RS0117630 | -
Lysophospholipase L1 (2-acylglycerophosphotidate, n-C16:0) | 1-hexadecanoyl-sn-glycerol 3-phosphate + H2O → Glycerol 3-phosphate + H+ + Hexadecanoate (n-C16:0) | cytosol | 3.1.1.5 | B767_RS0118100 or B767_RS0108635 or B767_RS0117825 or B767_RS0110785 | -
glycerol-3-phosphate acyltransferase (C16:1) | Glycerol 3-phosphate + cis-hexadec-9-enoyl-[acyl-carrier protein] (n-C16:1) → 1-hexadec-9-enoyl-sn-glycerol 3-phosphate + acyl carrier protein | cytosol | 2.3.1.15 | B767_RS0101725 | -
1-hexadec-7-enoyl-sn-glycerol 3-phosphate O-acyltransferase (n-C16:1) | 1-hexadec-9-enoyl-sn-glycerol 3-phosphate + cis-hexadec-9-enoyl-[acyl-carrier protein] (n-C16:1) → acyl carrier protein + 1,2-dihexadec-9-enoyl-sn-glycerol 3-phosphate | cytosol | 2.3.1.51 | B767_RS0117630 or B767_RS0112690 | -
CDP-diacylglycerol synthetase (n-C16:1) | CTP + H+ + 1,2-dihexadec-9-enoyl-sn-glycerol 3-phosphate → CDP-1,2-dihexadec-9-enoylglycerol + Diphosphate | cytosol | 2.7.7.41 | B767_RS0106965 | -
Phosphatidylglycerol synthase (n-C16:1) | CDP-1,2-dihexadec-9-enoylglycerol + Glycerol 3-phosphate → CMP + H+ + Phosphatidylglycerophosphate (dihexadec-9-enoyl, n-C16:1) | cytosol | 2.7.8.5 | B767_RS0114880 | -
phosphatidylglycerol phosphate phosphatase (n-C16:1) | H2O + Phosphatidylglycerophosphate (dihexadec-9-enoyl, n-C16:1) → Phosphatidylglycerol (dihexadec-9-enoyl, n-C16:1) + phosphate | cytosol | 3.1.3.27 | B767_RS0113085 | -
Phosphatidylserine syntase (n-C16:1) | CDP-1,2-dihexadec-9-enoylglycerol + L-serine → CMP + H+ + phosphatidylserine (dihexadec-9-enoyl, n-C16:1) | cytosol | 2.7.8.8 | B767_RS0100350 | -
Phosphatidylserine decarboxylase (n-C16:1) | H+ + phosphatidylserine (dihexadec-9-enoyl, n-C16:1) → CO2 + phosphatidylethanolamine (dihexadec-9enoyl, n-C16:1) | cytosol | 4.1.1.65 | B767_RS0113025 | -
Lysophospholipase L1 (2-acylglycerophosphotidate, n-C16:1) | 1-hexadec-9-enoyl-sn-glycerol 3-phosphate + H2O → Glycerol 3-phosphate + H+ + Hexadecenoate (n-C16:1) | cytosol | 3.1.1.5 | B767_RS0110785 or B767_RS0117825 or B767_RS0108635 or B767_RS0118100 | -
glycerol-3-phosphate acyltransferase (C18:0) | Glycerol 3-phosphate + Octadecanoyl-ACP (n-C18:0ACP) → 1-octadecanoyl-sn-glycerol 3-phosphate + acyl carrier protein | cytosol | 2.3.1.15 | B767_RS0101725 | -
stearoyl-1-acylglycerol-3-phosphate O-acyltransferase | 1-octadecanoyl-sn-glycerol 3-phosphate + Stearoyl-CoA (n-C18:0CoA) → CoA + 1,2-dioctadecanoyl-sn-glycerol 3-phosphate | cytosol | 2.3.1.51 | B767_RS0117630 or B767_RS0112690 | -
CDP-diacylglycerol synthetase (n-C18:0) | CTP + H+ + 1,2-dioctadecanoyl-sn-glycerol 3-phosphate → CDP-1,2-dioctadecanoylglycerol + Diphosphate | cytosol | 2.7.7.41 | B767_RS0106965 | -
Phosphatidylglycerol synthase (n-C18:0) | CDP-1,2-dioctadecanoylglycerol + Glycerol 3-phosphate → CMP + H+ + Phosphatidylglycerophosphate (dioctadecanoyl, n-C18:0) | cytosol | 2.7.8.5 | B767_RS0114880 | -
phosphatidylglycerol phosphate phosphatase (n-C18:0) | H2O + Phosphatidylglycerophosphate (dioctadecanoyl, n-C18:0) → Phosphatidylglycerol (dioctadecanoyl, n-C18:0) + phosphate | cytosol | 3.1.3.27 | B767_RS0113085 | -
Phosphatidylserine syntase (n-C18:0) | CDP-1,2-dioctadecanoylglycerol + L-serine → CMP + H+ + phosphatidylserine (dioctadecanoyl, n-C18:0) | cytosol | 2.7.8.8 | B767_RS0100350 | -
Phosphatidylserine decarboxylase (n-C18:0) | H+ + phosphatidylserine (dioctadecanoyl, n-C18:0) → CO2 + phosphatidylethanolamine (dioctadecanoyl, n-C18:0) | cytosol | 4.1.1.65 | B767_RS0113025 | -
1-octadecanoyl-sn-glycerol 3-phosphate O-acyltransferase (n-C18:0) | 1-octadecanoyl-sn-glycerol 3-phosphate + Octadecanoyl-ACP (n-C18:0ACP) → acyl carrier protein + 1,2-dioctadecanoyl-sn-glycerol 3-phosphate | cytosol | 2.3.1.51 | B767_RS0112690 or B767_RS0117630 | -
Lysophospholipase L1 (2-acylglycerophosphotidate, n-C18:0) | 1-octadecanoyl-sn-glycerol 3-phosphate + H2O → Glycerol 3-phosphate + H+ + octadecanoate (n-C18:0) | cytosol | 3.1.1.5 | B767_RS0110785 or B767_RS0118100 or B767_RS0108635 or B767_RS0117825 | -
glycerol-3-phosphate acyltransferase (C18:1) | Glycerol 3-phosphate + cis-octadec-11-enoyl-[acyl-carrier protein] (n-C18:1) → 1-octadec-11-enoyl-sn-glycerol 3-phosphate + acyl carrier protein | cytosol | 2.3.1.15 | B767_RS0101725 | -
1-octadec-7-enoyl-sn-glycerol 3-phosphate O-acyltransferase (n-C18:1) | 1-octadec-11-enoyl-sn-glycerol 3-phosphate + cis-octadec-11-enoyl-[acyl-carrier protein] (n-C18:1) → acyl carrier protein + 1,2-dioctadec-11-enoyl-sn-glycerol 3-phosphate | cytosol | 2.3.1.51 | B767_RS0112690 or B767_RS0117630 | -
CDP-diacylglycerol synthetase (n-C18:1) | CTP + H+ + 1,2-dioctadec-11-enoyl-sn-glycerol 3-phosphate → CDP-1,2-dioctadec-11-enoylglycerol + Diphosphate | cytosol | 2.7.7.41 | B767_RS0106965 | -
Phosphatidylglycerol synthase (n-C18:1) | CDP-1,2-dioctadec-11-enoylglycerol + Glycerol 3-phosphate → CMP + H+ + Phosphatidylglycerophosphate (dioctadec-11-enoyl, n-C18:1) | cytosol | 2.7.8.5 | B767_RS0114880 | -
phosphatidylglycerol phosphate phosphatase (n-C18:1) | H2O + Phosphatidylglycerophosphate (dioctadec-11-enoyl, n-C18:1) → Phosphatidylglycerol (dioctadec-11-enoyl, n-C18:1) + phosphate | cytosol | 3.1.3.27 | B767_RS0113085 | -
Phosphatidylserine syntase (n-C18:1) | CDP-1,2-dioctadec-11-enoylglycerol + L-serine → CMP + H+ + phosphatidylserine (dioctadec-11-enoyl, n-C18:1) | cytosol | 2.7.8.8 | B767_RS0100350 | -
Phosphatidylserine decarboxylase (n-C18:1) | H+ + phosphatidylserine (dioctadec-11-enoyl, n-C18:1) → CO2 + phosphatidylethanolamine (dioctadec-11-enoyl, n-C18:1) | cytosol | 4.1.1.65 | B767_RS0113025 | -
Lysophospholipase L1 (2-acylglycerophosphotidate, n-C18:1) | 1-octadec-11-enoyl-sn-glycerol 3-phosphate + H2O → Glycerol 3-phosphate + H+ + octadecenoate (n-C18:1) | cytosol | 3.1.1.5 | B767_RS0118100 or B767_RS0117825 or B767_RS0108635 or B767_RS0110785 | -
anteisopentadecanoyl-glycerol-3-phosphate O-acyltransferase | fa4coa,Anteiso-C15:0 CoA Anteisopentadecanoyl-CoA + Glycerol 3-phosphate + H+ → 1-anteisopentadecanoyl-sn-glycerol 3-phosphate (12-methyl-tetradecanoyl, anteiso-C15) + CoA | cytosol | 2.3.1.15 | B767_RS0101725 | -
anteisopentadecanoyl-1-acylglycerol-3-phosphate O-acyltransferase | 1-anteisopentadecanoyl-sn-glycerol 3-phosphate (12-methyl-tetradecanoyl, anteiso-C15) + fa4coa,Anteiso-C15:0 CoA Anteisopentadecanoyl-CoA → CoA + H+ + 1,2-dianteisopentadecanoyl-sn-glycerol 3-phosphate (12-methyl-tetradecanoyl, anteiso-C15) | cytosol | 2.3.1.51 | B767_RS0117630 or B767_RS0112690 | -
anteisopentadecanoyl-phosphatidate cytidylyltransferase | CTP + H+ + 1,2-dianteisopentadecanoyl-sn-glycerol 3-phosphate (12-methyl-tetradecanoyl, anteiso-C15) → CDP-1,2-dianteisopentadecanoylglycerol (12-methyl-tetradecanoyl, anteiso-C15) + Diphosphate | cytosol | 2.7.7.41 | B767_RS0106965 | -
anteisopentadecanoyl-CDPdiacylglycerolsn-glycerol-3-phosphate 3-phosphatidyltransferase | CDP-1,2-dianteisopentadecanoylglycerol (12-methyl-tetradecanoyl, anteiso-C15) + Glycerol 3-phosphate → CMP + H+ + Phosphatidylglycerophosphate (12-methyl-tetradecanoyl, anteiso-C15) | cytosol | 2.7.8.5 | B767_RS0114880 | -
anteisopentadecanoyl-Phosphatidylglycerophosphate phosphohydrolase | H2O + Phosphatidylglycerophosphate (12-methyl-tetradecanoyl, anteiso-C15) → Phosphatidylglycerol (12-methyl-tetradecanoyl, anteiso-C15) + phosphate | cytosol | 3.1.3.27 | B767_RS0113085 | -
anteisopentadecanoyl-CDPdiacylglycerol-serine O-phosphatidyltransferase | CDP-1,2-dianteisopentadecanoylglycerol (12-methyl-tetradecanoyl, anteiso-C15) + L-serine → CMP + H+ + Phosphatidylserine (12-methyl-tetradecanoyl, anteiso-C15) | cytosol | 2.7.8.8 | B767_RS0100350 | -
anteisopentadecanoyl-phosphatidylserine decarboxylase | H+ + Phosphatidylserine (12-methyl-tetradecanoyl, anteiso-C15) → CO2 + Phosphatidylethanolamine (12-methyl-tetradecanoyl, anteiso-C15) | cytosol | 4.1.1.65 | B767_RS0113025 | -
anteisoheptadecanoyl-glycerol-3-phosphate O-acyltransferase | fa12coa,Anteiso-C17:0 CoA Anteisoheptadecanoyl-CoA + Glycerol 3-phosphate → 1-anteisoheptadecanoyl-sn-glycerol 3-phosphate (14-methyl-hexadecanoyl, anteiso-C17) + CoA | cytosol | 2.3.1.15 | B767_RS0101725 | -
anteisoheptadecanoyl-1-acylglycerol-3-phosphate O-acyltransferase | 1-anteisoheptadecanoyl-sn-glycerol 3-phosphate (14-methyl-hexadecanoyl, anteiso-C17) + fa12coa,Anteiso-C17:0 CoA Anteisoheptadecanoyl-CoA → CoA + 1,2-dianteisoheptadecanoyl-sn-glycerol 3-phosphate (14-methyl-hexadecanoyl, anteiso-C17) | cytosol | 2.3.1.51 | B767_RS0112690 or B767_RS0117630 | -
anteisoheptadecanoyl-phosphatidate cytidylyltransferase | CTP + H+ + 1,2-dianteisoheptadecanoyl-sn-glycerol 3-phosphate (14-methyl-hexadecanoyl, anteiso-C17) → CDP-1,2-dianteisoheptadecanoylglycerol (14-methyl-hexadecanoyl, anteiso-C17) + Diphosphate | cytosol | 2.7.7.41 | B767_RS0106965 | -
anteisoheptadecanoyl-CDPdiacylglycerolsn-glycerol-3-phosphate 3-phosphatidyltransferase | CDP-1,2-dianteisoheptadecanoylglycerol (14-methyl-hexadecanoyl, anteiso-C17) + Glycerol 3-phosphate → CMP + H+ + Phosphatidylglycerophosphate (14-methyl-hexadecanoyl, anteiso-C17) | cytosol | 2.7.8.5 | B767_RS0114880 | -
anteisoheptadecanoyl-Phosphatidylglycerophosphate phosphohydrolase | H2O + Phosphatidylglycerophosphate (14-methyl-hexadecanoyl, anteiso-C17) → Phosphatidylglycerol (14-methyl-hexadecanoyl, anteiso-C17) + phosphate | cytosol | 3.1.3.27 | B767_RS0113085 | -
anteisoheptadecanoyl-CDPdiacylglycerol-serine O-phosphatidyltransferase | CDP-1,2-dianteisoheptadecanoylglycerol (14-methyl-hexadecanoyl, anteiso-C17) + L-serine → CMP + H+ + Phosphatidylserine (14-methyl-hexadecanoyl, anteiso-C17) | cytosol | 2.7.8.8 | B767_RS0100350 | -
anteisoheptadecanoyl-phosphatidylserine decarboxylase | H+ + Phosphatidylserine (14-methyl-hexadecanoyl, anteiso-C17) → CO2 + Phosphatidylethanolamine (14-methyl-hexadecanoyl, anteiso-C17) | cytosol | 4.1.1.65 | B767_RS0113025 | -
isotetradecanoyl-glycerol-3-phosphate O-acyltransferase | Glycerol 3-phosphate + H+ + fa1coa,Iso-C14:0 CoA Isotetradecanoyl-CoA → 1-isotetradecanoyl-sn-glycerol 3-phosphate (12-methyl-tridecanoyl, iso-C14) + CoA | cytosol | 2.3.1.15 | B767_RS0101725 | -
isotetradecanoyl-1-acylglycerol-3-phosphate O-acyltransferase | 1-isotetradecanoyl-sn-glycerol 3-phosphate (12-methyl-tridecanoyl, iso-C14) + fa1coa,Iso-C14:0 CoA Isotetradecanoyl-CoA → CoA + H+ + 1,2-diisotetradecanoyl-sn-glycerol 3-phosphate (12-methyl-tridecanoyl, iso-C14) | cytosol | 2.3.1.51 | B767_RS0117630 or B767_RS0112690 | -